Cardiolipin Biosynthesis CL(i-12:0/i-14:0/22:0/i-24:0) (SMP0390107)

Organism: Homo sapiens
Category: Metabolite Pathway / Metabolic

Summary
Cardiolipin (CL) is an important component of the inner mitochondrial membrane where it constitutes about 20% of the total lipid composition. It is essential for the optimal function of numerous enzymes that are involved in mitochondrial energy metabolism (Wikipedia). Cardiolipin biosynthesis occurs mainly in the mitochondria, but there also exists an alternative synthesis route for CDP-diacylglycerol that takes place in the endoplasmic reticulum. This second route may supplement this pathway. All membrane-localized enzymes are coloured dark green in the image. First, dihydroxyacetone phosphate (or glycerone phosphate) from glycolysis is used by the cytosolic enzyme glycerol-3-phosphate dehydrogenase [NAD(+)] to synthesize sn-glycerol 3-phosphate. Second, the mitochondrial outer membrane enzyme glycerol-3-phosphate acyltransferase esterifies an acyl-group to the sn-1 position of sn-glycerol 3-phosphate to form 1-acyl-sn-glycerol 3-phosphate (lysophosphatidic acid or LPA). Third, the enzyme 1-acyl-sn-glycerol-3-phosphate acyltransferase converts LPA into phosphatidic acid (PA or 1,2-diacyl-sn-glycerol 3-phosphate) by esterifying an acyl-group to the sn-2 position of the glycerol backbone. PA is then transferred to the inner mitochondrial membrane to continue cardiolipin synthesis. Fourth, magnesium-dependent phosphatidate cytidylyltransferase catalyzes the conversion of PA into CDP-diacylglycerol. Fifth, CDP-diacylglycerol--glycerol-3-phosphate 3-phosphatidyltransferase synthesizes phosphatidylglycerophosphate (PGP). Sixth, phosphatidylglycerophosphatase and protein-tyrosine phosphatase dephosphorylates PGP to form phosphatidylglycerol (PG). Last, cardiolipin synthase catalyzes the synthesis of cardiolipin by transferring a phosphatidyl group from a second CDP-diacylglycerol to PG. It requires a divalent metal cation cofactor.

References
PMID 16678169, PMID 21173190, PMID 18238778, PMID 16460752, PMID 24549054, PMID 7772607, PMID 14702039, PMID 17974005